AGORA2 Escherichia coli 2741950: Aminobenzoate degradation
Organism: Escherichia coli 2741950
4 reactions and 5 genes.

1. 4 hydroxybenzoate carboxy lyase phenol forming
   4-hydroxybenzoate + proton <-> Carbon dioxide + Phenol  (cytosol)
   Genes: EC2741950_RS24135

2. 4-Nitrophenyl phosphate phosphohydrolase, EC 3.1.3.1, 3.1.3.2, 3.1.3.41
   4-nitrophenyl phosphate(2-) + Water -> proton + hydrogenphosphate + 4-Hydroxynitrobenzene, p-Nitrophenol  (cytosol)
   Genes: EC2741950_RS03690 or WP_001351635.1

3. ATP:anthranilate N-adenylyltransferase
   anthranilate + ATP <-> N-Adenylylanthranilate + Diphosphate  (cytosol)
   Genes: EC2741950_RS02375

4. Acylamide aminohydrolase, EC 3.5.1.4
   Benzamide + Water -> benzoate + Ammonium  (cytosol)
   Genes: EC2741950_RS02695